Lactobacillus salivarius strain KLF003 (Tjmoutinho/Lactobacillus): Fatty acid elongation
Organism: Ligilactobacillus salivarius
7 reactions and 1 gene.
The model file names no subsystems; reactions are grouped by the subsystem or pathway that their identifiers have in BiGG, VMH, KEGG or MetaCyc, so a group may be only a fragment of its pathway.

1. (S)-3-Hydroxyhexadecanoyl-CoA:NAD+ oxidoreductase (rxn03239_c), EC 1.1.1.211, 1.1.1.35
   NAD + (S)-3-Hydroxyhexadecanoyl-CoA <=> NADH + H+ + 3-Oxopalmitoyl-CoA  (cytosol)
   Genes: 1624__SBML_DOTXSBML_DOT__peg_._2035 or 1624__SBML_DOTXSBML_DOT__peg_._2035

2. (S)-3-Hydroxytetradecanoyl-CoA:NAD+ oxidoreductase (rxn06777_c), EC 1.1.1.211, 1.1.1.35
   NAD + (S)-3-Hydroxytetradecanoyl-CoA <=> NADH + H+ + 3-Oxotetradecanoyl-CoA  (cytosol)
   Genes: 1624__SBML_DOTXSBML_DOT__peg_._2035 or 1624__SBML_DOTXSBML_DOT__peg_._2035

3. (S)-Hydroxydecanoyl-CoA:NAD+ oxidoreductase (rxn03244_c), EC 1.1.1.211, 1.1.1.35
   NAD + (S)-Hydroxydecanoyl-CoA <=> NADH + H+ + 3-Oxodecanoyl-CoA  (cytosol)
   Genes: 1624__SBML_DOTXSBML_DOT__peg_._2035 or 1624__SBML_DOTXSBML_DOT__peg_._2035

4. (3S)-3-Hydroxyacyl-CoA:NAD+ oxidoreductase (rxn06037_c), EC 1.1.1.-, 1.1.1.211, 1.1.1.35
   NAD + (S)-3-Hydroxyacyl-CoA <=> NADH + H+ + 3-Oxoacyl-CoA  (cytosol)
   Genes: 1624__SBML_DOTXSBML_DOT__peg_._2035

5. (S)-Hydroxyhexanoyl-CoA:NAD+ oxidoreductase (rxn03249_c), EC 1.1.1.211, 1.1.1.35
   NAD + (S)-Hydroxyhexanoyl-CoA <=> NADH + H+ + 3-Oxohexanoyl-CoA  (cytosol)
   Genes: 1624__SBML_DOTXSBML_DOT__peg_._2035 or 1624__SBML_DOTXSBML_DOT__peg_._2035

6. (S)-3-Hydroxydodecanoyl-CoA:NAD+ oxidoreductase (rxn03242_c), EC 1.1.1.211, 1.1.1.35
   NAD + (S)-3-Hydroxydodecanoyl-CoA <=> NADH + H+ + 3-Oxododecanoyl-CoA  (cytosol)
   Genes: 1624__SBML_DOTXSBML_DOT__peg_._2035 or 1624__SBML_DOTXSBML_DOT__peg_._2035

7. (S)-Hydroxyoctanoyl-CoA:NAD+ oxidoreductase (rxn03246_c), EC 1.1.1.211, 1.1.1.35
   NAD + (S)-Hydroxyoctanoyl-CoA <=> NADH + H+ + 3-Oxooctanoyl-CoA  (cytosol)
   Genes: 1624__SBML_DOTXSBML_DOT__peg_._2035 or 1624__SBML_DOTXSBML_DOT__peg_._2035